Lipid Metabolism in an organism or community that the file does not name
Subsystem of GCF_964243965.1 (pascalaldo/bigg_models_data), a genome-scale metabolic model of an organism or community that the file does not name. It holds 3 reactions and 3 genes.
The model file names no subsystems; reactions are grouped by the subsystem or pathway that their identifiers have in BiGG, VMH, KEGG or MetaCyc, so a group may be only a fragment of its pathway.

reaction | equation | compartment | EC | gene rule | PMID
Glycerate kinase | ATP + (R)-Glycerate -> 3-Phospho-D-glycerate + ADP + H+ | cytosol | - | CLOINNGCF_964243965_07080 | -
Glycerol kinase (reversible) | ATP + Glycerol -> ADP + Glycerol 3-phosphate + H+ | cytosol | - | CLOINNGCF_964243965_05410 | -
NAD diphosphatase, peroxisomal | H2O + NAD+ <-> AMP + NMN + 2 H+ | cytosol | - | CLOINNGCF_964243965_10630 | -